AGORA2 Streptococcus sanguinis SK115: Sulfur metabolism
Organism: Streptococcus sanguinis SK115
6 reactions and 11 genes.

- S-Alkyl-L-cysteine S-oxide ⇌ 2-aminoacrylic acid + Alkyl sulfenate in the cytosol. S-Alkyl-L-cysteine S-oxide alkyl-sulfenate-lyase, encoded by HMPREF9382_RS08890.
- Acetoacetate + Coenzyme M + Nicotinamide adenine dinucleotide phosphate ⇌ Carbon dioxide + Nicotinamide adenine dinucleotide phosphate - reduced + 2-(2-Oxopropylthio)ethanesulfonate in the cytosol. 2-mercaptoethanesulfonate,acetoacetate:NADP+ oxidoreductase, encoded by WP_002908150.1.
- Water + S-Methyl-3-phospho-1-thio-D-glycerate ⇌ proton + S-Methyl-1-thio-D-glycerate + hydrogenphosphate in the cytosol. S-Methyl-3-phospho-1-thio-D-glycerate phosphohydrolase, encoded by WP_002907609.1 or HMPREF9382_RS02695.
- proton + Nicotinamide adenine dinucleotide phosphate - reduced + Oxidized thioredoxin ⇌ Nicotinamide adenine dinucleotide phosphate + Reduced thioredoxin in the cytosol. Thioredoxin reductase (EC 1.8.1.9), encoded by HMPREF9382_RS00210 or HMPREF9382_RS06295.
- 2 Reduced glutathione + thiosulfate(2-) ⇌ Oxidized glutathione + Hydrogen sulfide + Sulfite in the cytosol. Thiosulfate thiol sulfurtransferase, encoded by WP_032915802.1 or WP_002908075.1 or WP_032915914.1 or HMPREF9382_RS08025 or WP_002906520.1.
- Hydrogen sulfide + 2 O2 → 2 proton + sulfate in the cytosol. Hydrogen sulfide oxidation, no gene assigned.